40545.0 (lanl/friendlyNets): genome-scale metabolic model of Sutterella wadsworthensis
File 40545.0.xml in the GitHub repository lanl/friendlyNets.

The model has 1080 reactions, 1070 metabolites and 664 genes. Metabolites by compartment: cytosol 966, extracellular space 104.
The model file names no subsystems; reactions are grouped by the subsystem or pathway that their identifiers have in BiGG, VMH, KEGG or MetaCyc, so a group may be only a fragment of its pathway.

Subsystems (reactions, genes):
- Reactions with no subsystem: 293, 203
- Transport: 124, 131
- Exchange and demand reactions: 107, 0
- Purine metabolism: 54, 38
- Pyrimidine metabolism: 35, 27
- Fatty acid biosynthesis: 31, 19
- Phenylalanine, tyrosine and tryptophan biosynthesis: 23, 18
- Porphyrin and chlorophyll metabolism: 19, 9
- Lipopolysaccharide biosynthesis: 19, 20
- Glycine, serine and threonine metabolism: 18, 18
- Arginine and proline metabolism: 17, 18
- Folate biosynthesis: 14, 9
- Lysine biosynthesis: 13, 11
- Alanine, aspartate and glutamate metabolism: 13, 27
- Terpenoid backbone biosynthesis: 13, 6
- Glycolysis / Gluconeogenesis: 12, 15
- Cysteine and methionine metabolism: 11, 11
- Histidine metabolism: 11, 11
- biotin biosynthesis I: 11, 8
- Pantothenate and CoA biosynthesis: 10, 5
- Riboflavin metabolism: 10, 5
- Thiamine metabolism: 10, 7
- Nicotinate and nicotinamide metabolism: 10, 9
- One carbon pool by folate: 9, 6
- Ubiquinone and other terpenoid-quinone biosynthesis: 9, 7
- Peptidoglycan biosynthesis: 7, 5
- Vitamin B6 metabolism: 7, 6
- Valine, leucine and isoleucine biosynthesis: 7, 7
- Pentose phosphate pathway: 7, 5
- superpathway of chorismate metabolism: 6, 3
- Fatty acid elongation: 6, 1
- Biotin metabolism: 6, 2
- Amino sugar and nucleotide sugar metabolism: 6, 6
- molybdenum cofactor biosynthesis: 6, 7
- Streptomycin biosynthesis: 5, 4
- Citrate cycle (TCA cycle): 5, 8
- Glyoxylate and dicarboxylate metabolism: 5, 10
- Valine, leucine and isoleucine degradation: 5, 2
- Propanoate metabolism: 5, 9
- Pentose and glucuronate interconversions: 4, 6
- Glycerolipid metabolism: 4, 5
- Fatty Acid Degradation: 4, 3
- Pyruvate metabolism: 4, 5
- Butanoate metabolism: 4, 8
- Lysine degradation: 3, 2
- Methane metabolism: 3, 2
- Phosphonate and phosphinate metabolism: 3, 3
- Sulfur metabolism: 3, 3
- Nitrogen metabolism: 3, 4
- D-Glutamine and D-glutamate metabolism: 3, 3
- ubiquinol-8 biosynthesis (eukaryotic): 3, 0
- glycine biosynthesis II: 3, 0
- Lipid A-core biosynthesis (E. coli K-12): 2, 2
- Inositol phosphate metabolism: 2, 1
- Phenylalanine metabolism: 2, 6
- Carbon fixation in photosynthetic organisms: 2, 2
- Glutathione metabolism: 2, 5
- ATP biosynthesis: 2, 8
- Tyrosine metabolism: 2, 2
- D-Alanine metabolism: 2, 2
- Tryptophan metabolism: 2, 1
- long-chain fatty acid activation: 2, 4
- bis(guanylyl molybdenum cofactor) biosynthesis: 2, 1
- L-methionine biosynthesis I: 2, 0
- superpathway of (Kdo)2-lipid A biosynthesis: 1, 1
- (aminomethyl)phosphonate degradation: 1, 1
- Cyanoamino acid metabolism: 1, 1
- L-lysine biosynthesis I: 1, 1
- superoxide radicals degradation: 1, 2
- Galactose metabolism: 1, 1
- Aminoacyl-tRNA biosynthesis: 1, 1
- rubber biosynthesis: 1, 1
- Fructose and mannose metabolism: 1, 1
- ophiobolin F biosynthesis: 1, 1
- phenylmercury acetate degradation: 1, 1
- aerobic respiration I (cytochrome c): 1, 6
- Benzoate degradation: 1, 1
- L-methionine salvage from L-homocysteine: 1, 1
- Carbon fixation pathways in prokaryotes: 1, 4
- beta-Alanine metabolism: 1, 2
- Aminobenzoate degradation: 1, 1
- superpathway of histidine, purine, and pyrimidine biosynthesis: 1, 1
- 9-decynoate biosynthesis: 1, 3
- thiamine diphosphate biosynthesis I (E. coli): 1, 1
- base-degraded thiamine salvage: 1, 1
- thiazole biosynthesis II (aerobic bacteria): 1, 1
- guanylyl molybdenum cofactor biosynthesis: 1, 1
- S-methyl-5'-thioadenosine degradation III: 1, 1
- methylerythritol phosphate pathway I: 1, 1
- L-lysine degradation VII: 1, 0
- glycine betaine biosynthesis IV (from glycine): 1, 0
- trehalose biosynthesis I: 1, 0
- pyridoxal 5'-phosphate biosynthesis II: 1, 0
- mixed acid fermentation: 1, 0
- dissimilatory sulfate reduction II (to thiosulfate): 1, 0
- L-cysteine degradation II: 1, 0
- 2-aminoethylphosphonate degradation II: 1, 0

Biomass reaction biomass: 0.00280616 Siroheme + 0.00280616 Mn2+ + 0.00280616 Co2+ + 0.0250106 core oligosaccharide lipid A + 0.00280616 5-Methyltetrahydrofolate + 0.00280616 Ca2+ + 0.0311453 Stearoylcardiolipin (B. subtilis) + 0.00280616 Cl- + 0.00280616 Calomide + 0.00280616 Tetrahydrofolate + 0.00280616 Ubiquinone-8 + 0.00280616 Heme + 0.00280616 Fe2+ + 0.0250106 Peptidoglycan polymer (n subunits) + 0.00280616 Menaquinone 8 + 0.00280616 Riboflavin + 0.00280616 NAD + 40.1102 ATP + 0.219088 L-Glutamate + 0.0908319 UTP + 0.00280616 FMN + 0.00280616 Spermidine + 0.00280616 CoA + 0.0311453 phosphatidylethanolamine dioctadecanoyl + 0.0311453 Phosphatidylglycerol dioctadecanoyl + 0.00280616 Sulfate + 0.427934 L-Alanine + DNA replication + 0.00280616 Zn2+ + 0.211073 L-Threonine + 0.00280616 10-Formyltetrahydrofolate + 0.00280616 Pyridoxal phosphate + 0.00280616 BIOT + 0.00280616 ACP + 0.246697 L-Arginine + 0.00280616 S-Adenosyl-L-methionine + 0.0157642 TTP + Protein biosynthesis + 0.135407 GTP + 0.375389 L-Leucine + 0.00280616 GSH + 0.00280616 Cu2+ + 0.200831 L-Aspartate + 0.184355 L-Proline + 0.0841036 CTP + 0.00280616 2-Demethylmenaquinone 8 + 0.241799 L-Isoleucine + 0.219088 L-Glutamine + 0.00280616 NADP + 0.50987 Glycine + 0.154519 L-Phenylalanine + RNA transcription + 0.00280616 Putrescine + 0.0162769 dCTP + 0.200831 L-Asparagine + 0.127801 L-Methionine + 0.00280616 UDP-N-acetylglucosamine + 0.0157642 dATP + 0.352233 L-Valine + 0.0250106 Bactoprenyl diphosphate + 0.120677 L-Tyrosine + 0.0472019 L-Tryptophan + 0.0162769 dGTP + 0.00280616 fe3 + 0.0761465 L-Cysteine + 0.00280616 TPP + 0.0792636 L-Histidine + 35.5403 H2O + 0.00280616 FAD + 0.179456 L-Serine + 0.00280616 K+ + 0.285438 L-Lysine + 0.00280616 Mg => 0.00280616 apo-ACP + Biomass + 0.00280616 Dimethylbenzimidazole + 0.00280616 Cobinamide + 40 ADP + 40 H+ + 0.4846 PPi + 39.9972 Phosphate + 0.0250106 Peptidoglycan polymer (n-1 subunits)